Transport, extracellular in an organism or community that the file does not name
Subsystem of iCTH665 (maranasgroup/iCTH669), a genome-scale metabolic model of an organism or community that the file does not name. It holds 16 reactions and 15 genes.
The model file names no subsystems; reactions are grouped by the subsystem or pathway that their identifiers have in BiGG, VMH, KEGG or MetaCyc, so a group may be only a fragment of its pathway.

reaction | equation | compartment | EC | gene rule | PMID
H2O transport via diffusion | H2O_e [extracellular space] <=> H2O_c [cytosol] | several | - | - | -
ATPase | ATP_c [cytosol] + H2O_c [cytosol] + H plus c [cytosol] <=> ADP_c [cytosol] + 2 H plus e [extracellular space] + Phosphate_c [cytosol] | several | 3.6.1.3, 3.6.1.5, 3.6.1.8, 3.6.1.15, 7.1.2.2 | GenBank_ATP_synthase_F1,_alpha_subunit_Clo1313_0193 or GenBank_ATP_synthase_F1,_beta_subunit_Clo1313_0195 or GenBank_H+transporting_two__sector_ATPase_alpha/beta_subunit_central_region_Clo1313_2940 or GenBank_V__type_ATPase_116_kDa_subunit_Clo1313_2935 or GenBank_H+transporting_two__sector_ATPase_E_subunit_Clo1313_2937 or GenBank_H+transporting_two__sector_ATPase_alpha/beta_subunit_central_region_Clo1313_2941 or GenBank_non__canonical_purine_NTP_pyrophosphatase,_rdgB/HAM1_family_Clo1313_2044 or GenBank_hypothetical_protein_Clo1313_2934 or GenBank_ATPase_associated_with_various_cellular_activities_AAA_3_Clo1313_1159 or GenBank_GTP__binding_protein_YchF_Clo1313_1342 or GenBank_ATPase_associated_with_various_cellular_activities_AAA_3_Clo1313_1076 or GenBank_AAA_ATPase_central_domain_protein_Clo1313_2950 or GenBank_ATPase_associated_with_various_cellular_activities_AAA_3_Clo1313_1976 | -
Citrate reversible transport via abc system | ATP_c [cytosol] + Citrate_c [extracellular space] + H2O_c [cytosol] <=> ADP_c [cytosol] + Citrate_c [cytosol] + H plus c [cytosol] + Phosphate_c [cytosol] | several | - | GenBank_Citrate_transporter_Clo1313_0682 | -
formate reversible transport via proton symport | Formate_c [cytosol] + H plus c [cytosol] => Formate_e [extracellular space] + H plus e [extracellular space] | several | - | - | -
pyruvate transport via proton symport | Pyruvate_c [cytosol] + H plus c [cytosol] => Pyruvate_e [extracellular space] + H plus e [extracellular space] | several | - | - | -
malate transport via proton symport | L Malate c [cytosol] + H plus c [cytosol] => L Malate e [extracellular space] + H plus e [extracellular space] | several | - | - | -
fumarate transport via proton symport | Fumarate_c [cytosol] + H plus c [cytosol] => Fumarate_e [extracellular space] + H plus e [extracellular space] | several | - | - | -
CO2 transporter via diffusion | CO2_e [extracellular space] <=> CO2_c [cytosol] | several | - | - | -
format diffusion | Formate_c [cytosol] => Formate_e [extracellular space] | several | - | - | -
pyruvate transport via diffusion | Pyruvate_c [cytosol] => Pyruvate_e [extracellular space] | several | - | - | -
malate transport via diffusion | L Malate c [cytosol] => L Malate e [extracellular space] | several | - | - | -
Isobutyl alcohol transport extracellular | Isobutyl alcohol c [cytosol] <=> Isobutyl alcohol e [extracellular space] | several | - | - | -
fumarate transport via diffusion | Fumarate_c [cytosol] => Fumarate_e [extracellular space] | several | - | - | -
Xylitol transport via passive diffusion | Xylitol_e [extracellular space] <=> Xylitol_c [cytosol] | several | - | - | -
Ethanol transport via diffusion | Ethanol_c [cytosol] <=> Ethanol_e [extracellular space] | several | - | - | -
sodium/calcium antiport | Ca2 plus e [extracellular space] + Na plus c [cytosol] <=> Ca2 plus c [cytosol] + Na plus e [extracellular space] | several | - | GenBank_sodium/calcium_exchanger_membrane_region_Clo1313_0724 | -

Genes: GenBank_ATP_synthase_F1,_alpha_subunit_Clo1313_0193, GenBank_ATP_synthase_F1,_beta_subunit_Clo1313_0195, GenBank_H+transporting_two__sector_ATPase_alpha/beta_subunit_central_region_Clo1313_2940, GenBank_V__type_ATPase_116_kDa_subunit_Clo1313_2935, GenBank_H+transporting_two__sector_ATPase_E_subunit_Clo1313_2937, GenBank_H+transporting_two__sector_ATPase_alpha/beta_subunit_central_region_Clo1313_2941, GenBank_non__canonical_purine_NTP_pyrophosphatase,_rdgB/HAM1_family_Clo1313_2044, GenBank_hypothetical_protein_Clo1313_2934, GenBank_ATPase_associated_with_various_cellular_activities_AAA_3_Clo1313_1159, GenBank_GTP__binding_protein_YchF_Clo1313_1342, GenBank_ATPase_associated_with_various_cellular_activities_AAA_3_Clo1313_1076, GenBank_AAA_ATPase_central_domain_protein_Clo1313_2950, GenBank_ATPase_associated_with_various_cellular_activities_AAA_3_Clo1313_1976, GenBank_Citrate_transporter_Clo1313_0682, GenBank_sodium/calcium_exchanger_membrane_region_Clo1313_0724